Peptidoglycan biosynthesis in Porphyromonas gingivalis A7A1-28
Subsystem of 1403338.3 (emmamglass/Bacterial_Pathogens_GENRE_Database), a genome-scale metabolic model of Porphyromonas gingivalis A7A1-28. It holds 7 reactions and 13 genes.
The model file names no subsystems; reactions are grouped by the subsystem or pathway that their identifiers have in BiGG, VMH, KEGG or MetaCyc, so a group may be only a fragment of its pathway.
Gene identifiers with a prefix, such as pgi:PG_1538, appear to be sequence matches in KEGG and can belong to other species.

reaction | equation | compartment | EC | gene rule | PMID
Undecaprenyl-diphosphate phosphohydrolase | Bactoprenyl diphosphate + H2O -> Undecaprenylphosphate + Phosphate + 2 H+ | cytosol | 3.6.1.27 | pgi:PG_1538 or pgt:PGTDC60_0712 or gni:GNIT_0311 | -
Udpmurac(Oyl-L-Ala-D-Gamma-Glu-L-Lys-D-Ala-D-Ala):Undecaprenyl-Phosphate Phospho-N-Acetylmuramoyl-Pentapeptide-Transferase | UDPMurAc(oyl-L-Ala-D-gamma-Glu-L-Lys-D-Ala-D-Ala) + Undecaprenylphosphate <-> MurAc(oyl-L-Ala-D-gamma-Glu-L-Lys-D-Ala-D-Ala)-diphospho- undecaprenol + UMP | cytosol | 2.7.8.13 | pgn:PGN_0624 | -
Udp-N-Acetylmuramoyl-L-Alanyl-Gamma-D-Glutamyl-Meso-2,6-Diaminopimeloyl-D-Alanyl-D-Alanine:Undecaprenyl-Phosphate Phospho-N-Acetylmuramoyl-Pentapeptide-Transferase | Undecaprenylphosphate + UDP-N-acetylmuramoyl-L-alanyl-D-glutamyl-6-carboxy-L-lysyl-D-alanyl- D-alanine <-> UMP + Undecaprenyl-diphospho-N-acetylmuramoyl-L-alanyl-D-glutamyl-meso-2-6-diaminopimeloyl-D-alanyl-D-alanine | cytosol | 2.7.8.13 | pgn:PGN_0624 | -
Udp-N-Acetyl-D-Glucosamine:Undecaprenyl-Diphospho-N-Acetylmuramoyl-L-Alanyl-Gamma-D-Glutamyl-Meso-2,6-Diaminopimeloyl-D-Alanyl-D-Alanine 4-Beta-N-Acetylglucosaminlytransferase | Undecaprenyl-diphospho-N-acetylmuramoyl-L-alanyl-D-glutamyl-meso-2-6-diaminopimeloyl-D-alanyl-D-alanine + UDP-N-acetylglucosamine <-> Undecaprenyl-diphospho-N-acetylmuramoyl--N-acetylglucosamine-L-ala-D-glu-meso-2-6-diaminopimeloyl-D-ala-D-ala + UDP | cytosol | 2.4.1.227 | pgt:PGTDC60_1704 or lxy:O159_16300 | -
Udp-N-Acetyl-D-Glucosamine:N-Acetyl-Alpha-D-Muramyl(Oyl-L-Ala-Gamma-D-Glu-L-Lys-D-Ala-D-Ala)-Diphosphoundecaprenol 4-Beta-N-Acetylglucosaminlytransferase | MurAc(oyl-L-Ala-D-gamma-Glu-L-Lys-D-Ala-D-Ala)-diphospho- undecaprenol + UDP-N-acetylglucosamine <-> Undecaprenyl-diphospho-N-acetylmuramoyl-(N-acetylglucosamine)-L-alanyl-gamma-D-glutamyl-L-lysyl-D-alanyl-D-alanine + UDP | cytosol | 2.4.1.227 | pgt:PGTDC60_1704 or lxy:O159_16300 | -
Udp-N-Acetylmuramoyl-L-Alanyl-D-Glutamyl-L-Lysine:Alanyl-D-Alanine Ligase (Adp-Forming) | UDP-N-acetylmuramoyl-L-alanyl-D-glutamyl-L-lysine + ATP + Ala-Ala <-> UDP-N-acetylmuramoyl-L-alanyl-D-glutamyl-L-lysyl-D-alanyl-D-alanine + ADP + Phosphate + H+ | cytosol | 6.3.2.10 | pgt:PGTDC60_1102 or hmo:HM1_1592 or net:Neut_0908 | -
[Poly-N-Acetyl-D-Glucosaminyl-(1->4)-(N-Acetyl-D-Muramoylpentapeptide)]-Diphosphoundecaprenol:[N-Acetyl-D-Glucosaminyl-(1->4)-N-Acetyl-D-Muramoylpentapeptide]-Diphosphoundecaprenol Polysaccharidetransferase | Bactoprenyl diphosphate -> Undecaprenyl-diphospho-N-acetylmuramoyl--N-acetylglucosamine-L-ala-D-glu-meso-2-6-diaminopimeloyl-D-ala-D-ala | cytosol | 2.4.1.129 | dku:Desku_1321 or bsol:FSW04_03905 or dol:Dole_0908 or cpy:Cphy_1337 | -

Genes: pgi:PG_1538, pgt:PGTDC60_0712, gni:GNIT_0311, pgt:PGTDC60_1704, lxy:O159_16300, pgt:PGTDC60_1102, hmo:HM1_1592, net:Neut_0908, dku:Desku_1321, bsol:FSW04_03905, dol:Dole_0908, cpy:Cphy_1337, pgn:PGN_0624